Fructose and mannose metabolism in Thermobacillus composti KWC4
Subsystem of KBase model GCF_000227705.2, a genome-scale metabolic model of Thermobacillus composti KWC4. It holds 8 reactions and 13 genes.
The model file names no subsystems; reactions are grouped by the subsystem or pathway that their identifiers have in BiGG, VMH, KEGG or MetaCyc, so a group may be only a fragment of its pathway.

reaction | equation | compartment | EC | gene rule | PMID
D-Fructose 1-phosphate D-glyceraldehyde-3-phosphate-lyase | D-fructose-1-phosphate <=> Glycerone-phosphate + D-Glyceraldehyde | cytosol | 4.1.2.13 | THECO_RS05740 and THECO_RS05730 and THECO_RS17200 | -
L-Rhamnulose-1-phosphate lactaldehyde-lyase | L-Rhamnulose 1-phosphate <=> Glycerone-phosphate + L-Lactaldehyde | cytosol | 4.1.2.19 | THECO_RS06125 | -
D-Glucitol:NAD+ 2-oxidoreductase | NAD + Sorbitol <=> NADH + H+ + D-Fructose | cytosol | 1.1.1.124, 1.1.1.138, 1.1.1.14 | THECO_RS13415 and THECO_RS13400 and THECO_RS15630 and THECO_RS17855 | -
L-Rhamnose ketol-isomerase | L-Rhamnose <=> L-Rhamnulose | cytosol | 5.3.1.14 | THECO_RS06135 | -
ATP:L-rhamnulose 1-phosphotransferase | ATP + L-Rhamnulose <=> ADP + H+ + L-Rhamnulose 1-phosphate | cytosol | 2.7.1.5 | THECO_RS06140 | -
D-Mannose 6-phosphate 1,6-phosphomutase | D-mannose-6-phosphate <=> D-Mannose1-phosphate | cytosol | 5.4.2.8 | THECO_RS08115 and THECO_RS18630 | -
GTP:alpha-D-mannose-1-phosphate guanylyltransferase | GTP + D-Mannose1-phosphate <=> PPi + GDP-mannose | cytosol | 2.7.7.13 | THECO_RS08115 | -
GDP:D-mannose-1-phosphate guanylyltransferase | GDP + D-Mannose1-phosphate <=> Phosphate + GDP-mannose | cytosol | 2.7.7.22 | THECO_RS13390 | -